One subsystem of Lactobacillus paracasei NRIC 1917 (Tjmoutinho/Lactobacillus), a genome-scale metabolic model of Lacticaseibacillus paracasei NRIC 1917: 3 reactions and 1 gene.
The model file names no subsystems; reactions are grouped by the subsystem or pathway that their identifiers have in BiGG, VMH, KEGG or MetaCyc, so a group may be only a fragment of its pathway.

1. rxn07875, EC 1.2.1.-, 1.2.1.86
   H2O + NAD + Geranial <=> NADH + 2 H+ + Geranic acid  (cytosol)
   Genes: 1435039_._3_._peg_._546

2. rxn07876, EC 1.2.1.-
   H2O + NAD + (R)-(+)-Citronellal <=> NADH + 2 H+ + Citronellate  (cytosol)
   Genes: 1435039_._3_._peg_._546

3. rxn07885, EC 1.2.1.-
   H2O + NAD + (S)-(-)-Citronellal <=> NADH + 2 H+ + Citronellate  (cytosol)
   Genes: 1435039_._3_._peg_._546

Subsystem: Geraniol degradation